Listeria_monocytogenes_serotype_7_SLCC_2482 (opencobra/cobratoolbox): Fatty acid oxidation
Organism: Listeria monocytogenes serotype 7
8 reactions and 4 genes.

reaction | equation | compartment | EC | gene rule | PMID
ACACT2r: acetyl-CoA C-acyltransferase (butanoyl-CoA) (r) | Acetyl-CoA + Butanoyl-CoA ⇌ 3-Oxohexanoyl-CoA + CoA | cytosol | 2.3.1.16, 2.3.1.9 | 863767.5.peg.1472 or 863767.5.peg.1472 | -
ACACT3r: acetyl-CoA C-acyltransferase (hexanoyl-CoA) (r) | Acetyl-CoA + Hexanoyl-CoA (n-C6:0CoA) ⇌ 3-Oxooctanoyl-CoA + CoA | cytosol | 2.3.1.9 | 863767.5.peg.1472 | -
ACACT4r: acetyl-CoA C-acyltransferase (octanoyl-CoA) (r) | Acetyl-CoA + Octanoyl-CoA (n-C8:0CoA) ⇌ 3-Oxodecanoyl-CoA + CoA | cytosol | 2.3.1.16, 2.3.1.9 | 863767.5.peg.1472 | -
ACACT5r: acetyl-CoA C-acyltransferase (decanoyl-CoA) (r) | Acetyl-CoA + Decanoyl-CoA (n-C10:0CoA) ⇌ 3-Oxododecanoyl-CoA + CoA | cytosol | 2.3.1.9 | 863767.5.peg.1472 | -
ACACT6r: acetyl-CoA C-acyltransferase (dodecanoyl-CoA) (r) | Acetyl-CoA + Dodecanoyl-CoA (n-C12:0CoA) ⇌ 3-Oxotetradecanoyl-CoA + CoA | cytosol | 2.3.1.16, 2.3.1.9 | 863767.5.peg.1472 | -
ACACT7r: acetyl-CoA C-acyltransferase (tetradecanoyl-CoA) (r) | Acetyl-CoA + Tetradecanoyl-CoA (n-C14:0CoA) ⇌ 3-oxopalmitoyl-CoA(4-) + CoA | cytosol | 2.3.1.155, 2.3.1.16, 2.3.1.9 | 863767.5.peg.1472 | -
ACOATA: Acetyl Coenzyme A Acp Transacylase | acyl carrier protein + Acetyl-CoA ⇌ Acetyl-ACP + CoA | cytosol | 2.3.1.-, 2.3.1.179, 2.3.1.180 | 863767.5.peg.2271 and 863767.5.peg.2270 | -
MCOATA: Malonyl Coenzyme A-Acp Transacylase | acyl carrier protein + Malonyl-CoA ⇌ CoA + Malonyl-[acyl-carrier protein] | cytosol | 2.3.1.-, 2.3.1.0, 2.3.1.39 | 863767.5.peg.1874 | -

Genes: 863767.5.peg.1472, 863767.5.peg.2271, 863767.5.peg.2270, 863767.5.peg.1874